One subsystem of SRR9275397.asm1 (Gibbons-Lab/2021_microbiome_course_data), a genome-scale metabolic model of an organism or community that the file does not name: 10 reactions and 5 genes.
The model file names no subsystems; reactions are grouped by the subsystem or pathway that their identifiers have in BiGG, VMH, KEGG or MetaCyc, so a group may be only a fragment of its pathway.

reaction | equation | compartment | EC | gene rule | PMID
N-Acetylneuraminate pyruvate-lyase | N-Acetyl-D-mannosamine + H2O + Phosphoenolpyruvate <-> N-Acetylneuraminate + Phosphate | cytosol | 2.5.1.56 | - | -
Murein D,D-carboxypeptidase (murein5p3p) (periplasm) | H2O + Two linked disacharide pentapeptide and tripeptide murein units (uncrosslinked, middle of chain) -> D-Alanine + Two linked disacharide tetrapeptide and tripeptide murein units (uncrosslinked, middle of chain) | periplasm | 3.4.16.4 | - | -
Murein polymerizing transglycosylase | 2 Undecaprenyl-diphospho-N-acetylmuramoyl-(N-acetylglucosamine)-L-ala-D-glu-meso-2,6-diaminopimeloyl-D-ala-D-ala [cytosol] -> 2 H+ [cytosol] + Two linked disacharide pentapeptide murein units (uncrosslinked, middle of chain) [periplasm] + 2 Undecaprenyl diphosphate [cytosol] | several | - | k141_107_15 or k141_26_108 or k141_40_62 or (k141_107_15 and k141_40_62) or (k141_26_108 and k141_40_62) or (k141_40_58 and k141_40_62) | -
Murein crosslinking transpeptidase 1A:(A2pm->D-ala) (periplasm) | Two linked disacharide pentapeptide murein units (uncrosslinked, middle of chain) -> D-Alanine + Two disacharide linked murein units, pentapeptide crosslinked tetrapeptide (A2pm->D-ala) (middle of chain) | periplasm | - | k141_107_15 or k141_134_151 or k141_26_108 or k141_40_58 | -
Murein L,D-carboxypeptidase (murein5px4p) (periplasm) | H2O + Two disacharide linked murein units, pentapeptide crosslinked tetrapeptide (A2pm->D-ala) (middle of chain) -> D-Alanyl-D-alanine + Two disacharide linked murein units, tripeptide crosslinked tetrapeptide (A2pm->D-ala) (middle of chain) | periplasm | 3.4.17.13 | - | -
Murein crosslinking transpeptidase 1B:(A2pm->A2pm) (periplasm) | Two linked disacharide pentapeptide murein units (uncrosslinked, middle of chain) -> D-Alanyl-D-alanine + Two disacharide linked murein units, pentapeptide corsslinked tripeptide (A2pm->A2pm) (middle of chain) | periplasm | - | k141_107_15 or k141_134_151 or k141_26_108 or k141_40_58 | -
Murein L,D-carboxypeptidase (murein5px3p) (periplasm) | H2O + Two disacharide linked murein units, pentapeptide corsslinked tripeptide (A2pm->A2pm) (middle of chain) -> D-Alanyl-D-alanine + Two disacharide linked murein units, tripeptide crosslinked tripeptide (A2pm->A2pm) (middle of chain) | periplasm | 3.4.17.13 | - | -
Murein polymerizing transglycosylase 2 (three linked units) | Two linked disacharide pentapeptide murein units (uncrosslinked, middle of chain) [periplasm] + Undecaprenyl-diphospho-N-acetylmuramoyl-(N-acetylglucosamine)-L-ala-D-glu-meso-2,6-diaminopimeloyl-D-ala-D-ala [cytosol] -> H+ [cytosol] + Three linked disacharide pentapeptide murein units (uncrosslinked, middle of chain) [periplasm] + Undecaprenyl diphosphate [cytosol] | several | - | k141_107_15 or k141_26_108 or k141_40_62 or (k141_107_15 and k141_40_62) or (k141_26_108 and k141_40_62) or (k141_40_58 and k141_40_62) | -
Murein crosslinking transpeptidase 1A:(A2pm->D-ala) (periplasm) | Three linked disacharide pentapeptide murein units (uncrosslinked, middle of chain) -> 2 D-Alanine + Three disacharide linked murein units (pentapeptide crosslinked tetrapeptide (A2pm->D-ala) tetrapeptide corsslinked tetrapeptide (A2pm->D-ala)) (middle of chain) | periplasm | - | k141_107_15 or k141_134_151 or k141_26_108 or k141_40_58 | -
Murein D,D-carboxypeptidase (murein5px4px4p) (periplasm) | H2O + Three disacharide linked murein units (pentapeptide crosslinked tetrapeptide (A2pm->D-ala) tetrapeptide corsslinked tetrapeptide (A2pm->D-ala)) (middle of chain) -> D-Alanine + Three disacharide linked murein units (tetrapeptide crosslinked tetrapeptide (A2pm->D-ala) & tetrapeptide corsslinked tetrapeptide (A2pm->D-ala)) (middle of chain) | periplasm | 3.4.16.4 | - | -

Subsystem: Murein Biosynthesis